Cardiolipin Biosynthesis CL(8:0/13:0/21:0/23:0) (SMP0227703)

Organism: Homo sapiens
Category: Metabolite Pathway / Metabolic

Summary
Cardiolipin (CL) is an important component of the inner mitochondrial membrane where it constitutes about 20% of the total lipid composition. It is essential for the optimal function of numerous enzymes that are involved in mitochondrial energy metabolism (Wikipedia). Cardiolipin biosynthesis occurs mainly in the mitochondria, but there also exists an alternative synthesis route for CDP-diacylglycerol that takes place in the endoplasmic reticulum. This second route may supplement this pathway. All membrane-localized enzymes are coloured dark green in the image. First, dihydroxyacetone phosphate (or glycerone phosphate) from glycolysis is used by the cytosolic enzyme glycerol-3-phosphate dehydrogenase [NAD(+)] to synthesize sn-glycerol 3-phosphate. Second, the mitochondrial outer membrane enzyme glycerol-3-phosphate acyltransferase esterifies an acyl-group to the sn-1 position of sn-glycerol 3-phosphate to form 1-acyl-sn-glycerol 3-phosphate (lysophosphatidic acid or LPA). Third, the enzyme 1-acyl-sn-glycerol-3-phosphate acyltransferase converts LPA into phosphatidic acid (PA or 1,2-diacyl-sn-glycerol 3-phosphate) by esterifying an acyl-group to the sn-2 position of the glycerol backbone. PA is then transferred to the inner mitochondrial membrane to continue cardiolipin synthesis. Fourth, magnesium-dependent phosphatidate cytidylyltransferase catalyzes the conversion of PA into CDP-diacylglycerol. Fifth, CDP-diacylglycerol--glycerol-3-phosphate 3-phosphatidyltransferase synthesizes phosphatidylglycerophosphate (PGP). Sixth, phosphatidylglycerophosphatase and protein-tyrosine phosphatase dephosphorylates PGP to form phosphatidylglycerol (PG). Last, cardiolipin synthase catalyzes the synthesis of cardiolipin by transferring a phosphatidyl group from a second CDP-diacylglycerol to PG. It requires a divalent metal cation cofactor.

References
PMID 16678169, PMID 21173190, PMID 22409430, PMID 18238778, PMID 16460752, PMID 24549054, PMID 7772607, PMID 14702039, PMID 17974005